# Starch and sucrose metabolism - Campylobacter jejuni subsp. jejuni 00-1597
KEGG pathway cjl00500
Organism: Campylobacter jejuni subsp. jejuni 00-1597 (Prokaryotes > Bacteria > Campylobacterota > Campylobacter)
The steps and any description are KEGG's general ones. This genome's genes are matched to them by orthology.
Class: Metabolism > Carbohydrate metabolism

Reactions:
  D-Glucose 1-phosphate => UDP-glucose. UTP + D-Glucose 1-phosphate <=> Diphosphate + UDP-glucose (R00289, EC 2.7.7.9). Catalysed by UTP--glucose-1-phosphate uridylyltransferase: PJ17_08010.
  D-Glucose 1-phosphate <=> D-Glucose 6-phosphate (R08639, EC 5.4.2.2). Catalysed by phosphomannomutase / phosphoglucomutase: PJ17_07405.
  D-Glucose 1-phosphate => CDP-glucose. CTP + D-Glucose 1-phosphate <=> Diphosphate + CDP-glucose (R00956, EC 2.7.7.33). Catalysed by glucose-1-phosphate cytidylyltransferase: PJ17_07535.
  D-Glucose 6-phosphate <=> D-Fructose 6-phosphate (R00771, EC 5.3.1.9). Catalysed by glucose-6-phosphate isomerase: PJ17_08005.
